# Metabolic pathways - Serratia plymuthica AS9 (part 9 of 10)
KEGG pathway srr01100
Organism: Serratia plymuthica AS9 (Prokaryotes > Bacteria > Enterobacteria > Serratia)
Genes are placed on KEGG's reference pathway by orthology. The organism may not use every step.

Further reactions:
- Thymidine <=> dTMP. ATP + Thymidine <=> ADP + dTMP (R01567, EC 2.7.1.21). Catalysed by thymidine kinase: SerAS9_2735.
- dTTP <=> dTMP. dTTP + H2O <=> dTMP + Diphosphate (R11323, EC 3.6.1.9, 3.6.1.-). Catalysed by nucleoside triphosphate diphosphatase: SerAS9_0728; nucleoside triphosphate pyrophosphatase: SerAS9_4512.
- dTMP <=> Thymine. dTMP + H2O <=> Thymine + 2-Deoxy-D-ribose 1-phosphate (R12956, EC 3.2.2.10). Catalysed by pyrimidine/purine-5'-nucleotide nucleosidase: SerAS9_3990.
- Thymidine <=> dTMP. dTMP + H2O <=> Thymidine + Orthophosphate (R01569, EC 3.1.3.5, 3.1.3.89). Catalysed by 5'-nucleotidase: SerAS9_1196; 5'/3'-nucleotidase: SerAS9_0753; 5'-nucleotidase: SerAS9_3443; 5'-deoxynucleotidase: SerAS9_3509; 5'-nucleotidase / UDP-sugar diphosphatase: SerAS9_1075.
- 7,8-Diaminononanoate <=> 8-Amino-7-(carboxyamino)nonanoate. 7,8-Diaminononanoate + CO2 <=> 8-Amino-7-(carboxyamino)nonanoate (R12933, EC 6.3.3.3). Catalysed by dethiobiotin synthetase: SerAS9_1282, SerAS9_2235.
- 3-Hydroxypimeloyl-CoA <=> 3-Oxopimeloyl-CoA. 3-Hydroxypimeloyl-CoA + NAD+ <=> 3-Oxopimeloyl-CoA + NADH + H+ (R05305, EC 1.1.1.35). Catalysed by 3-hydroxyacyl-CoA dehydrogenase / enoyl-CoA hydratase / 3-hydroxybutyryl-CoA epimerase: SerAS9_3569; 3-hydroxyacyl-CoA dehydrogenase / enoyl-CoA hydratase / 3-hydroxybutyryl-CoA epimerase / enoyl-CoA isomerase: SerAS9_0217.
- 3-Oxopimeloyl-CoA <=> Glutaryl-CoA. 3-Oxopimeloyl-CoA + CoA <=> Glutaryl-CoA + Acetyl-CoA (R05586, EC 2.3.1.16). Catalysed by acetyl-CoA acyltransferase: SerAS9_0216, SerAS9_3570.
- Biotin <=> Biotinyl-5'-AMP. ATP + Biotin <=> Diphosphate + Biotinyl-5'-AMP (R01074, EC 6.3.4.15). Catalysed by BirA family transcriptional regulator, biotin operon repressor / biotin---[acetyl-CoA-carboxylase] ligase: SerAS9_0224.
- Biotinyl-5'-AMP <=> Holo-[carboxylase]. Biotinyl-5'-AMP + Apo-[carboxylase] <=> AMP + Holo-[carboxylase] (R05145, EC 6.3.4.15). Catalysed by BirA family transcriptional regulator, biotin operon repressor / biotin---[acetyl-CoA-carboxylase] ligase: SerAS9_0224.
- (S)-Allantoin <=> (R)(-)-Allantoin (R03925, EC 5.1.99.3). Catalysed by allantoin racemase: SerAS9_0839.
- Allantoate <=> (S)-Ureidoglycine. Allantoate + H2O <=> (S)-Ureidoglycine + Ammonia + CO2 (R02423, EC 3.5.3.9). Catalysed by allantoate deiminase: SerAS9_0860.
- Urea <=> Urea-1-carboxylate. ATP + Urea + HCO3- <=> ADP + Orthophosphate + Urea-1-carboxylate (R00774, EC 6.3.4.6). Catalysed by urea/guanidine carboxylase: SerAS9_1395.
- Urea-1-carboxylate <=> CO2. Urea-1-carboxylate + H2O <=> 2 CO2 + 2 Ammonia (R00005, EC 3.5.1.54). Catalysed by allophanate hydrolase: SerAS9_1394.
- HCO3- <=> CO2. HCO3- + H+ <=> CO2 + H2O (R10092, EC 4.2.1.1). Catalysed by carbonic anhydrase: SerAS9_0261, SerAS9_0501, SerAS9_4204; carbonic anhydrase: SerAS9_4526.
- (S)-Ureidoglycine <=> Glycine. (S)-Ureidoglycine + Glyoxylate <=> Glycine + Oxalureate (R10908, EC 2.6.1.112). Catalysed by (S)-ureidoglycine---glyoxylate transaminase: SerAS9_0859.
- Starch <=> Dextrin. Starch <=> Dextrin + Maltose (R02112, EC 3.2.1.1). Catalysed by alpha-amylase: SerAS9_0014, SerAS9_1363.
- Maltodextrin <=> Maltose. Maltodextrin + H2O <=> Maltose (R11262, EC 3.2.1.1). Catalysed by alpha-amylase: SerAS9_0014, SerAS9_1363.
- Maltose <=> D-Glucose. Maltose + H2O <=> 2 D-Glucose (R00028, EC 3.2.1.20). Catalysed by alpha-glucosidase: SerAS9_0974, SerAS9_2515, SerAS9_3802.
- Maltose <=> D-Glucose. Amylose + n D-Glucose <=> n Maltose (R05196, EC 2.4.1.25). Catalysed by 4-alpha-glucanotransferase: SerAS9_4723.
- S-Adenosyl-L-homocysteine <=> S-Inosyl-L-homocysteine. S-Adenosyl-L-homocysteine + H2O <=> S-Inosyl-L-homocysteine + Ammonia (R00193, EC 3.5.4.28). Catalysed by 5-methylthioadenosine/S-adenosylhomocysteine deaminase: SerAS9_2038.
- Tetrahydrobiopterin <=> 7,8-Dihydrobiopterin. Tetrahydrobiopterin + NADP+ <=> 7,8-Dihydrobiopterin + NADPH + H+ (R11765, EC 1.5.1.3). Catalysed by dihydrofolate reductase: SerAS9_0654.
- O-Acetyl-L-serine <=> S-Sulfo-L-cysteine. O-Acetyl-L-serine + Thiosulfate <=> S-Sulfo-L-cysteine + Acetate (R03132, EC 2.5.1.144). Catalysed by S-sulfo-L-cysteine synthase (O-acetyl-L-serine-dependent): SerAS9_3647.
- Naringenin <=> Naringenin 7-O-beta-D-glucoside. Naringenin 7-O-beta-D-glucoside + H2O <=> Naringenin + beta-D-Glucose (R13081, EC 3.2.1.21). Catalysed by beta-glucosidase: SerAS9_1343.
- L-2,4-Diaminobutanoate <=> 1,3-Diaminopropane. L-2,4-Diaminobutanoate <=> 1,3-Diaminopropane + CO2 (R07650, EC 4.1.1.86). Catalysed by L-2,4-diaminobutyrate decarboxylase: SerAS9_2398.
- (S)-4-Hydroxymandelonitrile <=> Dhurrin. Dhurrin + H2O <=> (S)-4-Hydroxymandelonitrile + beta-D-Glucose (R10035, EC 3.2.1.21). Catalysed by beta-glucosidase: SerAS9_1343.
- N-Acylsphingosine <=> Glucosylceramide. Glucosylceramide + H2O <=> D-Glucose + N-Acylsphingosine (R01498, EC 3.2.1.45). Catalysed by glucosylceramidase: SerAS9_2178.
- Reduced FMN <=> FMN. Reduced FMN + NADP+ <=> FMN + NADPH + H+ (R05706, EC 1.5.1.38). Catalysed by FMN reductase: SerAS9_1711.
- Reduced FMN <=> Prenylated FMNH2. Dimethylallyl phosphate + Reduced FMN <=> Prenylated FMNH2 + Orthophosphate (R11225, EC 2.5.1.129). Catalysed by flavin prenyltransferase: SerAS9_3525.
- 2-Hydroxyhepta-2,4-dienedioate <=> 2,4-Dihydroxyhept-2-enedioate. 2-Hydroxyhepta-2,4-dienedioate + H2O <=> 2,4-Dihydroxyhept-2-enedioate (R06897, EC 4.2.1.-). Catalysed by 2-oxo-hept-3-ene-1,7-dioate hydratase: SerAS9_0566.
- 2-Oxohept-3-enedioate <=> 2,4-Dihydroxyhept-2-enedioate. 2-Oxohept-3-enedioate + H2O <=> 2,4-Dihydroxyhept-2-enedioate (R04132, EC 4.2.1.-). Catalysed by 2-oxo-hept-3-ene-1,7-dioate hydratase: SerAS9_0566.
- L-Ribulose 5-phosphate <=> L-Ribulose. ATP + L-Ribulose <=> ADP + L-Ribulose 5-phosphate (R02439, EC 2.7.1.16). Catalysed by L-ribulokinase: SerAS9_2194.
- S-(Hydroxymethyl)glutathione <=> S-Formylglutathione. S-(Hydroxymethyl)glutathione + NAD+ <=> S-Formylglutathione + NADH + H+ (R06983, EC 1.1.1.284). Catalysed by S-(hydroxymethyl)glutathione dehydrogenase / alcohol dehydrogenase: SerAS9_1526.
- S-Formylglutathione <=> Formate. S-Formylglutathione + H2O <=> Formate + Glutathione (R00527, EC 3.1.2.12). Catalysed by S-formylglutathione hydrolase: SerAS9_1525.
- Trimethylamine <=> Trimethylamine N-oxide. Trimethylamine + 2 Ferricytochrome c + H2O <=> Trimethylamine N-oxide + 2 Ferrocytochrome c + 2 H+ (R02560, EC 1.7.2.3). Catalysed by trimethylamine-N-oxide reductase (cytochrome c): SerAS9_3374.
- D-Galacturonate <=> D-Galactaro-1,5-lactone. D-Galacturonate + NAD+ <=> D-Galactaro-1,5-lactone + NADH + H+ (R10841, EC 1.1.1.203). Catalysed by uronate dehydrogenase: SerAS9_0085.
- Molybdoenzyme molybdenum cofactor <=> Guanylyl molybdenum cofactor. Molybdoenzyme molybdenum cofactor + GTP <=> Guanylyl molybdenum cofactor + Diphosphate (R11581, EC 2.7.7.77). Catalysed by molybdenum cofactor guanylyltransferase: SerAS9_4978.
- Molybdoenzyme molybdenum cofactor <=> Cytidylyl molybdenum cofactor. Molybdoenzyme molybdenum cofactor + CTP <=> Cytidylyl molybdenum cofactor + Diphosphate (R11582, EC 2.7.7.76). Catalysed by molybdenum cofactor cytidylyltransferase: SerAS9_4222.
- Ureidoacrylate <=> Aminoacrylate. Ureidoacrylate + H2O <=> Aminoacrylate + Carbamate (R09980, EC 3.5.1.110). Catalysed by ureidoacrylate peracid hydrolase: SerAS9_1767.
- 5-Oxoproline <=> L-Glutamate. ATP + 5-Oxoproline + 2 H2O <=> ADP + Orthophosphate + L-Glutamate (R00251, EC 3.5.2.9). Catalysed by 5-oxoprolinase (ATP-hydrolysing) subunit A: SerAS9_1230; 5-oxoprolinase (ATP-hydrolysing) subunit B: SerAS9_1228; 5-oxoprolinase (ATP-hydrolysing) subunit C: SerAS9_1229.
- Propanoate <=> Propanoyl-CoA. ATP + Propanoate + CoA <=> AMP + Diphosphate + Propanoyl-CoA (R00925, EC 6.2.1.1). Catalysed by acetyl-CoA synthetase: SerAS9_0259.
- Propanoate <=> Propanoyl phosphate. ATP + Propanoate <=> ADP + Propanoyl phosphate (R01353, EC 2.7.2.1). Catalysed by acetate kinase: SerAS9_3514.
- D-Tagatose 6-phosphate <=> D-Tagatose 1,6-bisphosphate. D-Tagatose 6-phosphate + ATP <=> D-Tagatose 1,6-bisphosphate + ADP (R03236, EC 2.7.1.11). Catalysed by 6-phosphofructokinase 1: SerAS9_2212, SerAS9_4903.
- D-Tagatose 6-phosphate <=> D-Tagatose 1,6-bisphosphate. CTP + D-Tagatose 6-phosphate <=> CDP + D-Tagatose 1,6-bisphosphate (R03237, EC 2.7.1.11). Catalysed by 6-phosphofructokinase 1: SerAS9_2212, SerAS9_4903.
- D-Tagatose 6-phosphate <=> D-Tagatose 1,6-bisphosphate. UTP + D-Tagatose 6-phosphate <=> UDP + D-Tagatose 1,6-bisphosphate (R03238, EC 2.7.1.11). Catalysed by 6-phosphofructokinase 1: SerAS9_2212, SerAS9_4903.
- D-Tagatose 6-phosphate <=> D-Tagatose 1,6-bisphosphate. ITP + D-Tagatose 6-phosphate <=> IDP + D-Tagatose 1,6-bisphosphate (R03239, EC 2.7.1.11). Catalysed by 6-phosphofructokinase 1: SerAS9_2212, SerAS9_4903.
- myo-Inositol 4-phosphate <=> myo-Inositol. myo-Inositol 4-phosphate + H2O <=> myo-Inositol + Orthophosphate (R01186, EC 3.1.3.25). Catalysed by myo-inositol-1(or 4)-monophosphatase: SerAS9_3204, SerAS9_3834.
- Glycerone <=> Glycerone phosphate. Phosphoenolpyruvate + Glycerone <=> Pyruvate + Glycerone phosphate (R01012, EC 2.7.1.121). Catalysed by phosphoenolpyruvate---glycerone phosphotransferase subunit DhaK: SerAS9_4387; phosphoenolpyruvate---glycerone phosphotransferase subunit DhaL: SerAS9_4386; phosphoenolpyruvate---glycerone phosphotransferase subunit DhaM: SerAS9_4385.
- Glycerone <=> Glycerol. Glycerol + NAD+ <=> Glycerone + NADH + H+ (R01034, EC 1.1.1.6). Catalysed by glycerol dehydrogenase: SerAS9_4388.
- Putrescine <=> N-Acetylputrescine. Acetyl-CoA + Putrescine <=> CoA + N-Acetylputrescine (R01154, EC 2.3.1.57). Catalysed by diamine N-acetyltransferase: SerAS9_3735.
- 5-Hydroxy-N-formylkynurenine <=> 5-Hydroxykynurenine. 5-Hydroxy-N-formylkynurenine + H2O <=> 5-Hydroxykynurenine + Formate (R04911, EC 3.5.1.9). Catalysed by arylformamidase: SerAS9_3163.
- 3,4-Dihydroxymandelaldehyde <=> 3,4-Dihydroxyphenylethyleneglycol. 3,4-Dihydroxyphenylethyleneglycol + NAD+ <=> 3,4-Dihydroxymandelaldehyde + NADH + H+ (R04880, EC 1.1.1.1). Catalysed by S-(hydroxymethyl)glutathione dehydrogenase / alcohol dehydrogenase: SerAS9_1526; acetaldehyde dehydrogenase / alcohol dehydrogenase: SerAS9_2734; alcohol dehydrogenase, propanol-preferring: SerAS9_2383.
- Creatinine <=> N-Methylhydantoin. Creatinine + H2O <=> N-Methylhydantoin + Ammonia (R02922, EC 3.5.4.21). Catalysed by cytosine/creatinine deaminase: SerAS9_4686.
- L-Glutamate 5-semialdehyde <=> L-Glutamate. L-Glutamate 5-semialdehyde + NAD+ + H2O <=> L-Glutamate + NADH + H+ (R00245, EC 1.2.1.88). Catalysed by RHH-type transcriptional regulator, proline utilization regulon repressor / proline dehydrogenase / delta 1-pyrroline-5-carboxylate dehydrogenase: SerAS9_3012.
- 3'-Phosphoadenylyl sulfate <=> Adenylyl sulfate. 3'-Phosphoadenylyl sulfate + H2O <=> Adenylyl sulfate + Orthophosphate (R00508, EC 3.1.3.7). Catalysed by 3'(2'), 5'-bisphosphate nucleotidase: SerAS9_0394.
- D-Galactose <=> D-Tagatose (R13545, EC 5.3.1.4). Catalysed by L-arabinose isomerase: SerAS9_2193.
- Lactose <=> alpha-D-Glucose + D-Galactose. Lactose + H2O <=> alpha-D-Glucose + D-Galactose (R01678, EC 3.2.1.23). Catalysed by beta-galactosidase: SerAS9_3259.
- Raffinose <=> Sucrose. Raffinose + H2O <=> D-Galactose + Sucrose (R01103, EC 3.2.1.22). Catalysed by alpha-galactosidase: SerAS9_3177.
- Raffinose <=> Melibiose. Raffinose + H2O <=> Melibiose + D-Fructose (R02410, EC 3.2.1.26). Catalysed by beta-fructofuranosidase: SerAS9_2026, SerAS9_4350.
- Melibiose <=> D-Glucose. Melibiose + H2O <=> D-Galactose + D-Glucose (R01101, EC 3.2.1.22). Catalysed by alpha-galactosidase: SerAS9_3177.
- Stachyose <=> D-Gal alpha 1->6D-Gal alpha 1->6D-Glucose. Stachyose + H2O <=> D-Gal alpha 1->6D-Gal alpha 1->6D-Glucose + D-Fructose (R03635, EC 3.2.1.26). Catalysed by beta-fructofuranosidase: SerAS9_2026, SerAS9_4350.
- D-Gal alpha 1->6D-Gal alpha 1->6D-Glucose <=> D-Galactose. D-Gal alpha 1->6D-Gal alpha 1->6D-Glucose + H2O <=> D-Galactose + Melibiose (R05549, EC 3.2.1.22). Catalysed by alpha-galactosidase: SerAS9_3177.
- Raffinose <=> Stachyose. Stachyose + H2O <=> Raffinose + D-Galactose (R03634, EC 3.2.1.22). Catalysed by alpha-galactosidase: SerAS9_3177.
- sn-Glycerol 3-phosphate <=> Glycerone phosphate. sn-Glycerol 3-phosphate + NAD+ <=> Glycerone phosphate + NADH + H+ (R00842, EC 1.1.1.94). Catalysed by glycerol-3-phosphate dehydrogenase (NAD(P)+): SerAS9_4912.
- sn-Glycerol 3-phosphate <=> Glycerone phosphate. sn-Glycerol 3-phosphate + NADP+ <=> Glycerone phosphate + NADPH + H+ (R00844, EC 1.1.1.94). Catalysed by glycerol-3-phosphate dehydrogenase (NAD(P)+): SerAS9_4912.
- sn-Glycerol 3-phosphate <=> Glycerol. ATP + Glycerol <=> ADP + sn-Glycerol 3-phosphate (R00847, EC 2.7.1.30). Catalysed by glycerol kinase: SerAS9_4894.
- sn-Glycerol 3-phosphate <=> Glycerone phosphate. sn-Glycerol 3-phosphate + FAD <=> Glycerone phosphate + FADH2 (R00848, EC 1.1.5.3). Catalysed by glycerol-3-phosphate dehydrogenase: SerAS9_0162, SerAS9_4734; glycerol-3-phosphate dehydrogenase subunit B: SerAS9_0163; glycerol-3-phosphate dehydrogenase subunit C: SerAS9_0164.
- sn-Glycerol 3-phosphate <=> 1-Acyl-sn-glycerol 3-phosphate. Acyl phosphate + sn-Glycerol 3-phosphate <=> 1-Acyl-sn-glycerol 3-phosphate + Orthophosphate (R12241, EC 2.3.1.275). Catalysed by acyl phosphate:glycerol-3-phosphate acyltransferase: SerAS9_4404.
- 1-Organyl-2-lyso-sn-glycero-3-phosphocholine <=> 1-Radyl-2-acyl-sn-glycero-3-phosphocholine. 1-Radyl-2-acyl-sn-glycero-3-phosphocholine + H2O <=> 1-Organyl-2-lyso-sn-glycero-3-phosphocholine + Carboxylate (R07387, EC 3.1.1.4). Catalysed by phospholipase A1/A2: SerAS9_0153.
- 1,2-Diacyl-sn-glycerol <=> Phosphatidate. ATP + 1,2-Diacyl-sn-glycerol <=> ADP + Phosphatidate (R02240, EC 2.7.1.107). Catalysed by diacylglycerol kinase (ATP): SerAS9_4565.
- N-Acetyl-D-glucosamine 6-phosphate <=> D-Glucosamine 6-phosphate. N-Acetyl-D-glucosamine 6-phosphate + H2O <=> D-Glucosamine 6-phosphate + Acetate (R02059, EC 3.5.1.25). Catalysed by N-acetylglucosamine-6-phosphate deacetylase: SerAS9_1198.
- N-Acetyl-D-glucosamine 6-phosphate <=> N-Acetylmuramic acid 6-phosphate. (R)-Lactate + N-Acetyl-D-glucosamine 6-phosphate <=> N-Acetylmuramic acid 6-phosphate + H2O (R08555, EC 4.2.1.126). Catalysed by N-acetylmuramic acid 6-phosphate etherase: SerAS9_3852.
- 3-(Methylthio)propanoate <=> 1,2-Dihydroxy-5-(methylthio)pent-1-en-3-one. 1,2-Dihydroxy-5-(methylthio)pent-1-en-3-one + Oxygen <=> 3-(Methylthio)propanoate + Formate + CO (R07363, EC 1.13.11.53). Catalysed by 1,2-dihydroxy-3-keto-5-methylthiopentene dioxygenase: SerAS9_0868.
- Lactosylceramide <=> Globotriaosylceramide. H2O + Globotriaosylceramide <=> D-Galactose + Lactosylceramide (R05961, EC 3.2.1.22). Catalysed by alpha-galactosidase: SerAS9_3177.
- Globotriaosylceramide <=> Globoside. H2O + Globoside <=> N-Acetyl-D-galactosamine + Globotriaosylceramide (R05963, EC 3.2.1.52). Catalysed by hexosaminidase: SerAS9_0479, SerAS9_1204.
- GM3 <=> GM2. GM2 + H2O <=> GM3 + N-Acetyl-D-galactosamine (R06004, EC 3.2.1.52). Catalysed by hexosaminidase: SerAS9_0479, SerAS9_1204.
- Ethanolamine <=> Acetaldehyde. Ethanolamine <=> Acetaldehyde + Ammonia (R00749, EC 4.3.1.7). Catalysed by ethanolamine ammonia-lyase large subunit: SerAS9_3629; ethanolamine ammonia-lyase small subunit: SerAS9_3628.
- CDP-diacylglycerol <=> Phosphatidylglycerophosphate. CDP-diacylglycerol + sn-Glycerol 3-phosphate <=> CMP + Phosphatidylglycerophosphate (R01801, EC 2.7.8.5). Catalysed by CDP-diacylglycerol---glycerol-3-phosphate 3-phosphatidyltransferase: SerAS9_1799.
- Phosphatidylglycerophosphate <=> Phosphatidylglycerol. Phosphatidylglycerophosphate + H2O <=> Phosphatidylglycerol + Orthophosphate (R02029, EC 3.1.3.27). Catalysed by phosphatidylglycerophosphatase A: SerAS9_0989; phosphatidylglycerophosphatase B: SerAS9_2647.
- Cardiolipin <=> Phosphatidylglycerol. 2 Phosphatidylglycerol <=> Cardiolipin + Glycerol (R07390, EC 2.7.8.-). Catalysed by cardiolipin synthase A/B: SerAS9_2725.
- D-Glucose 6-phosphate <=> D-Glucose. ATP + D-Glucose <=> ADP + D-Glucose 6-phosphate (R00299, EC 2.7.1.2). Catalysed by glucokinase: SerAS9_3600.
- D-Glucose 6-phosphate <=> D-Fructose 6-phosphate (R00771, EC 5.3.1.9). Catalysed by glucose-6-phosphate isomerase: SerAS9_4579.
- Lactosylceramide <=> Glucosylceramide. Lactosylceramide + H2O <=> Glucosylceramide + D-Galactose (R03355, EC 3.2.1.23). Catalysed by beta-galactosidase: SerAS9_3259.
- Lactosylceramide sulfate <=> Gangliotriaosylceramide-II3 sulfate. Gangliotriaosylceramide-II3 sulfate + H2O <=> Lactosylceramide sulfate + N-Acetyl-D-galactosamine (R12963, EC 3.2.1.52). Catalysed by hexosaminidase: SerAS9_0479, SerAS9_1204.
- Glutathione <=> Cys-Gly. Glutathione + H2O <=> Cys-Gly + L-Glutamate (R00494, EC 3.4.19.13). Catalysed by gamma-glutamyltranspeptidase / glutathione hydrolase: SerAS9_0975.
- Cys-Gly <=> Glycine + L-Cysteine. Cys-Gly + H2O <=> L-Cysteine + Glycine (R00899, EC 3.4.11.1, 3.4.11.2, 3.4.11.23, 3.4.13.-). Catalysed by leucyl aminopeptidase: SerAS9_0496; aminopeptidase N: SerAS9_1706; dipeptidase D: SerAS9_0888; PepB aminopeptidase: SerAS9_3824.
- Glutathione <=> (5-L-Glutamyl)-L-amino acid. Glutathione + L-Amino acid <=> Cys-Gly + (5-L-Glutamyl)-L-amino acid (R01262, EC 2.3.2.2). Catalysed by gamma-glutamyltranspeptidase / glutathione hydrolase: SerAS9_0975.
- Glutathione <=> R-S-Glutathione. RX + Glutathione <=> Halide + R-S-Glutathione (R03522, EC 2.5.1.18). Catalysed by glutathione S-transferase: SerAS9_1417, SerAS9_1595, SerAS9_1659, SerAS9_2162, SerAS9_3165, SerAS9_4296, SerAS9_4411, SerAS9_4538.
- R-S-Glutathione <=> R-S-Cysteinylglycine. R-S-Glutathione + H2O <=> R-S-Cysteinylglycine + L-Glutamate (R03916, EC 2.3.2.2). Catalysed by gamma-glutamyltranspeptidase / glutathione hydrolase: SerAS9_0975.
- R-S-Cysteinylglycine <=> S-Substituted L-cysteine. R-S-Cysteinylglycine + H2O <=> S-Substituted L-cysteine + Glycine (R04951, EC 3.4.11.1, 3.4.11.2, 3.4.11.23, 3.4.13.-). Catalysed by leucyl aminopeptidase: SerAS9_0496; aminopeptidase N: SerAS9_1706; dipeptidase D: SerAS9_0888; PepB aminopeptidase: SerAS9_3824.
- Glutathione disulfide <=> Glutathione. 2 Glutathione + NADP+ <=> Glutathione disulfide + NADPH + H+ (R00115, EC 1.8.1.7). Catalysed by glutathione reductase (NADPH): SerAS9_4805.
- Glutathione <=> 5-Oxoproline + Cys-Gly. Glutathione <=> Cys-Gly + 5-Oxoproline (R11861, EC 4.3.2.7). Catalysed by glutathione-specific gamma-glutamylcyclotransferase: SerAS9_3000.
- Glutathione disulfide <=> Glutathione. Hydrogen peroxide + 2 Glutathione <=> Glutathione disulfide + 2 H2O (R00274, EC 1.11.1.9). Catalysed by glutathione peroxidase: SerAS9_2094, SerAS9_2113.
- Glutathione disulfide <=> Glutathione. 2 Glutathione + ROOH <=> Glutathione disulfide + H2O + ROH (R12578, EC 1.11.1.27). Catalysed by glutathione-dependent peroxiredoxin: SerAS9_4870.
- L-Fucono-1,5-lactone <=> L-Fuconate. L-Fucono-1,5-lactone + H2O <=> L-Fuconate (R10689, EC 3.1.1.120). Catalysed by L-fucono-1,5-lactonase: SerAS9_0577.
- Peptide <=> L-Proline. Peptide + H2O <=> L-Proline + Peptide (R00135, EC 3.4.11.5). Catalysed by proline iminopeptidase: SerAS9_1889.
- 4-Hydroxy-2-oxoglutarate <=> Glyoxylate. 4-Hydroxy-2-oxoglutarate <=> Pyruvate + Glyoxylate (R00470, EC 4.1.3.42). Catalysed by 2-dehydro-3-deoxyphosphogluconate aldolase / (4S)-4-hydroxy-2-oxoglutarate aldolase: SerAS9_2859, SerAS9_4597.
- L-Asparagine <=> L-Aspartate. ATP + L-Aspartate + Ammonia <=> AMP + Diphosphate + L-Asparagine (R00483, EC 6.3.1.1). Catalysed by aspartate--ammonia ligase: SerAS9_4991.
- L-Asparagine <=> L-Aspartate. L-Asparagine + H2O <=> L-Aspartate + Ammonia (R00485, EC 3.5.1.1). Catalysed by L-asparaginase: SerAS9_1676, SerAS9_2461, SerAS9_2754; L-asparaginase / beta-aspartyl-peptidase: SerAS9_1518.
- L-Asparagine <=> L-Aspartate. ATP + L-Aspartate + L-Glutamine + H2O <=> AMP + Diphosphate + L-Asparagine + L-Glutamate (R00578, EC 6.3.5.4). Catalysed by asparagine synthase (glutamine-hydrolysing): SerAS9_1194.
- ITP <=> IDP. ITP + H2O <=> IDP + Orthophosphate (R00719, EC 3.6.1.73). Catalysed by inosine/xanthosine triphosphatase: SerAS9_0617.
- ITP <=> IMP. ITP + H2O <=> IMP + Diphosphate (R00720, EC 3.6.1.66). Catalysed by XTP/dITP diphosphohydrolase: SerAS9_4237; nucleoside triphosphate diphosphatase: SerAS9_0728.
- ITP <=> IDP. ATP + IDP <=> ADP + ITP (R00722, EC 2.7.4.6). Catalysed by nucleoside-diphosphate kinase: SerAS9_3817.
- Ethanol <=> Acetaldehyde. Ethanol + NADP+ <=> Acetaldehyde + NADPH + H+ (R00746, EC 1.1.1.2). Catalysed by alcohol dehydrogenase (NADP+): SerAS9_4544.
- Ethanol <=> Acetaldehyde. Ethanol + NAD+ <=> Acetaldehyde + NADH + H+ (R00754, EC 1.1.1.1). Catalysed by S-(hydroxymethyl)glutathione dehydrogenase / alcohol dehydrogenase: SerAS9_1526; acetaldehyde dehydrogenase / alcohol dehydrogenase: SerAS9_2734; alcohol dehydrogenase, propanol-preferring: SerAS9_2383.
- Maltose 6'-phosphate <=> D-Glucose 6-phosphate. H2O + Maltose 6'-phosphate <=> D-Glucose + D-Glucose 6-phosphate (R00838, EC 3.2.1.122). Catalysed by maltose-6'-phosphate glucosidase: SerAS9_2258, SerAS9_3821.
- D-Ribose <=> D-Ribose 5-phosphate. ATP + D-Ribose <=> ADP + D-Ribose 5-phosphate (R01051, EC 2.7.1.15). Catalysed by ribokinase: SerAS9_4731, SerAS9_4983.
- ADP-ribose <=> D-Ribose 5-phosphate. ADP-ribose + H2O <=> AMP + D-Ribose 5-phosphate (R01054, EC 3.6.1.13, 3.6.1.-). Catalysed by ADP-ribose diphosphatase: SerAS9_4382; ADP compounds hydrolase: SerAS9_4704.
- Butanal <=> Butanoyl-CoA. Butanal + CoA + NAD+ <=> Butanoyl-CoA + NADH + H+ (R01172, EC 1.2.1.10). Catalysed by acetaldehyde dehydrogenase / alcohol dehydrogenase: SerAS9_2734.
- 2-Oxosuccinamate <=> Oxaloacetate. 2-Oxosuccinamate + H2O <=> Oxaloacetate + Ammonia (R00348, EC 3.5.1.3). Catalysed by omega-amidase: SerAS9_0864, SerAS9_4277.
- Phenyllactate <=> Phenylpyruvate. Phenyllactate + NAD+ <=> Phenylpyruvate + NADH + H+ (R01370, EC 1.1.1.237). Catalysed by hydroxycarboxylate dehydrogenase B: SerAS9_1961.
- Phenyllactate <=> Phenylpyruvate. Phenyllactate + NADP+ <=> Phenylpyruvate + NADPH + H+ (R01371, EC 1.1.1.237). Catalysed by hydroxycarboxylate dehydrogenase B: SerAS9_1961.
- 5-Methylcytosine <=> Thymine. 5-Methylcytosine + H2O <=> Thymine + Ammonia (R01411, EC 3.5.4.1). Catalysed by cytosine/creatinine deaminase: SerAS9_4686.
- 1,4-beta-D-Xylan <=> D-Xylose. D-Xylose + 1,4-beta-D-Xylan <=> 1,4-beta-D-Xylan + H2O (R01433, EC 3.2.1.37). Catalysed by xylan 1,4-beta-xylosidase: SerAS9_2183.
- D-Xylose <=> D-Xylulose (R01432, EC 5.3.1.5). Catalysed by xylose isomerase: SerAS9_0058.
- Cob(I)alamin <=> Cobamide coenzyme. ATP + Cob(I)alamin <=> Triphosphate + Cobamide coenzyme (R01492, EC 2.5.1.17). Catalysed by cob(I)alamin adenosyltransferase: SerAS9_2655.
- Deoxycytidine <=> dCMP. dCMP + H2O <=> Deoxycytidine + Orthophosphate (R01664, EC 3.1.3.5, 3.1.3.89). Catalysed by 5'-nucleotidase: SerAS9_1196; 5'/3'-nucleotidase: SerAS9_0753; 5'-nucleotidase: SerAS9_3443; 5'-deoxynucleotidase: SerAS9_3509; 5'-nucleotidase / UDP-sugar diphosphatase: SerAS9_1075.
- Pyridoxal <=> Pyridoxine. Pyridoxine + NADP+ <=> Pyridoxal + NADPH + H+ (R01708, EC 1.1.1.65). Catalysed by pyridoxine 4-dehydrogenase: SerAS9_3885.
- Pyridoxal <=> Pyridoxamine. Pyridoxamine + H2O + Oxygen <=> Pyridoxal + Ammonia + Hydrogen peroxide (R01710, EC 1.4.3.5). Catalysed by pyridoxamine 5'-phosphate oxidase: SerAS9_2159.
- Pyridoxal <=> Pyridoxine. Pyridoxine + Oxygen <=> Pyridoxal + Hydrogen peroxide (R01711, EC 1.4.3.5). Catalysed by pyridoxamine 5'-phosphate oxidase: SerAS9_2159.
- (R)-S-Lactoylglutathione <=> (R)-Lactate. (R)-S-Lactoylglutathione + H2O <=> Glutathione + (R)-Lactate (R01736, EC 3.1.2.6). Catalysed by hydroxyacylglutathione hydrolase: SerAS9_0833, SerAS9_1699.
- 2-Keto-D-gluconic acid <=> D-Gluconic acid. D-Gluconic acid + NADP+ <=> 2-Keto-D-gluconic acid + NADPH + H+ (R01739, EC 1.1.1.215). Catalysed by glyoxylate/hydroxypyruvate/2-ketogluconate reductase: SerAS9_0017.
- 2-Keto-D-gluconic acid <=> D-Gluconic acid. D-Gluconic acid + FAD <=> 2-Keto-D-gluconic acid + FADH2 (R01741, EC 1.1.99.3). Catalysed by gluconate 2-dehydrogenase alpha chain: SerAS9_2077; gluconate 2-dehydrogenase gamma chain: SerAS9_2076.
- O-Acetyl-L-homoserine <=> L-Homoserine. Acetyl-CoA + L-Homoserine <=> CoA + O-Acetyl-L-homoserine (R01776, EC 2.3.1.31). Catalysed by homoserine O-succinyltransferase/O-acetyltransferase: SerAS9_4601.
- Quinate <=> 3-Dehydroquinate. Quinate + NAD+ <=> 3-Dehydroquinate + NADH + H+ (R01872, EC 1.1.1.24). Catalysed by quinate/shikimate dehydrogenase (NAD+): SerAS9_2492.
- Quinate <=> 3-Dehydroquinate. Quinate + PQQ <=> PQQH2 + 3-Dehydroquinate (R01873, EC 1.1.5.8). Catalysed by quinate dehydrogenase (quinone): SerAS9_2394.
- O-Acetyl-L-homoserine <=> L-Homocysteine. O-Acetyl-L-homoserine + Thiosulfate + Thioredoxin + H+ <=> L-Homocysteine + Sulfite + Thioredoxin disulfide + Acetate (R02026). Catalysed by cystathionine gamma-synthase: SerAS9_4882.
- Mannitol <=> D-Mannitol 1-phosphate. D-Mannitol 1-phosphate + H2O <=> Mannitol + Orthophosphate (R02167, EC 3.1.3.22). Catalysed by mannitol-1-/sugar-/sorbitol-6-phosphatase: SerAS9_3511; mannitol-1-/sugar-/sorbitol-6-/2-deoxyglucose-6-phosphatase: SerAS9_2065.
- D-Mannitol 1-phosphate <=> D-Fructose 6-phosphate. D-Mannitol 1-phosphate + NAD+ <=> D-Fructose 6-phosphate + NADH + H+ (R00758, EC 1.1.1.17). Catalysed by mannitol-1-phosphate 5-dehydrogenase: SerAS9_0032.
- (S)-Lactaldehyde <=> Methylglyoxal. (S)-Lactaldehyde + NAD+ <=> Methylglyoxal + NADH + H+ (R10715, EC 1.1.1.6). Catalysed by glycerol dehydrogenase: SerAS9_4388.
- Arachidonate <=> Phosphatidylcholine. Phosphatidylcholine + H2O <=> 1-Acyl-sn-glycero-3-phosphocholine + Arachidonate (R01317, EC 3.1.1.4). Catalysed by phospholipase A1/A2: SerAS9_0153.
- Nicotinamide-beta-riboside <=> Nicotinamide. Nicotinamide-beta-riboside + Orthophosphate <=> Nicotinamide + alpha-D-Ribose 1-phosphate (R02294, EC 2.4.2.1). Catalysed by purine-nucleoside phosphorylase: SerAS9_4370; purine-nucleoside phosphorylase: SerAS9_0604.
- Nicotinamide-beta-riboside <=> Nicotinamide D-ribonucleotide. Nicotinamide D-ribonucleotide + H2O <=> Nicotinamide-beta-riboside + Orthophosphate (R02323, EC 3.1.3.5). Catalysed by 5'-nucleotidase: SerAS9_1196; 5'/3'-nucleotidase: SerAS9_0753; 5'-nucleotidase / UDP-sugar diphosphatase: SerAS9_1075.
- Nicotinamide D-ribonucleotide <=> NAD+. NAD+ + H2O <=> AMP + Nicotinamide D-ribonucleotide (R00103, EC 3.6.1.22, 3.6.1.9). Catalysed by NAD+ diphosphatase: SerAS9_0248; nucleoside triphosphate diphosphatase: SerAS9_0728.
- Nicotinamide D-ribonucleotide <=> NAD+. ATP + Nicotinamide D-ribonucleotide <=> Diphosphate + NAD+ (R00137, EC 2.7.7.1, 2.7.7.18). Catalysed by nicotinate-nucleotide adenylyltransferase: SerAS9_1176; HTH-type transcriptional regulator, transcriptional repressor of NAD biosynthesis genes: SerAS9_0608.
- Nicotinamide D-ribonucleotide <=> Nicotinate D-ribonucleotide. Nicotinamide D-ribonucleotide + H2O <=> Nicotinate D-ribonucleotide + Ammonia (R02322, EC 3.5.1.42). Catalysed by nicotinamide-nucleotide amidase: SerAS9_0764.
- Nicotinamide-beta-riboside <=> Nicotinamide D-ribonucleotide. ATP + Nicotinamide-beta-riboside <=> ADP + Nicotinamide D-ribonucleotide (R02324, EC 2.7.1.22). Catalysed by HTH-type transcriptional regulator, transcriptional repressor of NAD biosynthesis genes: SerAS9_0608.
- L-Rhamnonate <=> 2-Dehydro-3-deoxy-L-rhamnonate. L-Rhamnonate <=> 2-Dehydro-3-deoxy-L-rhamnonate + H2O (R03774, EC 4.2.1.90). Catalysed by L-rhamnonate dehydratase: SerAS9_4298.
- 2,4-Diketo-3-deoxy-L-fuconate <=> (S)-Lactate. 2,4-Diketo-3-deoxy-L-fuconate + H2O <=> (S)-Lactate + Pyruvate (R10691, EC 3.7.1.26). Catalysed by 2,4-didehydro-3-deoxy-L-rhamnonate hydrolase: SerAS9_0575.
- Deoxycytidine <=> Deoxyuridine. Deoxycytidine + H2O <=> Deoxyuridine + Ammonia (R02485, EC 3.5.4.5). Catalysed by cytidine deaminase: SerAS9_1537.
- Deoxyuridine <=> dUMP. ATP + Deoxyuridine <=> ADP + dUMP (R02099, EC 2.7.1.21). Catalysed by thymidine kinase: SerAS9_2735.
